One subsystem of Gut microbiome atlas model msp_0330, a genome-scale metabolic model of Firmicutes bacterium CAG:534 (metagenomic species pangenome msp_0330): 35 reactions.
The model file names no subsystems; reactions are grouped by the subsystem or pathway that their identifiers have in BiGG, VMH, KEGG or MetaCyc, so a group may be only a fragment of its pathway.

1. serine O-acetyltransferase, EC 2.3.1.30
   Acetyl-CoA + L-Serine -> CoA + O-Acetyl-L-serine  (cytosol)

2. O3-Acetyl-L-serine acetate-lyase (adding hydrogen sulfide), EC 2.5.1.47, 2.5.1.65, 4.2.99.8
   H2S + O-Acetyl-L-serine -> Acetate + H+ + L-Cysteine  (cytosol)

3. O-Acetyl-L-homoserine succinate-lyase (adding cysteine), EC 2.5.1.49, 4.2.99.9
   L-Cysteine + O-Acetyl-L-homoserine <-> Acetate + Cystathionine  (cytosol)

4. L-Cysteine L-homocysteine-lyase (deaminating), EC 4.1.99.1, 4.4.1.1, 4.4.1.8
   H2O + L-Cysteine -> NH3 + Pyruvate + H2S  (cytosol)

5. L-Cystine Lysteine-lyase (deaminating), EC 4.4.1.1, 4.4.1.8
   H2O + L-Cystine <-> NH3 + Pyruvate + Thiocysteine  (cytosol)

6. O-Acetyl-L-homoserine acetate-lyase (adding methanethiol), EC 2.5.1.49, 4.2.99.8, 4.2.99.10
   H2S + O-Acetyl-L-homoserine -> Acetate + H+ + Homocysteine  (cytosol)

7. S-Adenosyl-L-homocysteine hydrolase, EC 3.3.1.1
   Adenosine + Homocysteine -> H2O + S-Adenosyl-homocysteine  (cytosol)

8. S-Adenosyl-L-homocysteine homocysteinylribohydrolase, EC 3.2.2.9
   H2O + S-Adenosyl-homocysteine <-> Adenine + S-Ribosylhomocysteine  (cytosol)

9. 5'-Methylthioadenosine:orthophosphate, EC 2.4.2.28
   Phosphate + H+ + 5-Methylthioadenosine <-> Adenine + methylthioribose-1-phosphate  (cytosol)

10. 5-Methylthio-5-deoxy-D-ribose-1-phosphate ketol-isomerase, EC 5.3.1.23
   methylthioribose-1-phosphate <-> methylthioribulose-1-phosphate  (cytosol)

11. S-Methyl-5-thio-D-ribulose-1-phosphate hydro-lyase, EC 4.2.1.109
   methylthioribulose-1-phosphate -> H2O + 2,3-diketo5-methylthio-1-phosphopentane  (cytosol)

12. 2,3-diketo-5-methylthiopentyl-1-phosphate enolase, EC 3.1.3.77
   2,3-diketo5-methylthio-1-phosphopentane <-> H+ + 2-Hydroxy-3-keto-5-methylthiopentenyl-1-phosphate  (cytosol)

13. 2-hydroxy-3-keto-5-methylthiopentenyl-1-phosphate phophatase, EC 3.1.3.77
   H2O + 2-Hydroxy-3-keto-5-methylthiopentenyl-1-phosphate -> Phosphate + H+ + 1,2-dihydroxy-3-keto-5-methylthiopentene  (cytosol)

14. 1,2-dihydroxy-5-(methylthio)pent-1-en-3-one:oxygen oxidoreductase, EC 1.13.11.54
   O2 + 1,2-dihydroxy-3-keto-5-methylthiopentene -> Formate + H+ + 4-methylthio 2-oxobutyrate  (cytosol)

15. 2-keto-4-methylthiobutyrate transamination, EC 2.6.1.5, 2.6.1.57
   L-Glutamate + 4-methylthio 2-oxobutyrate <-> 2-Oxoglutarate + L-Methionine  (cytosol)

16. L-Cysteine:2-oxoglutarate aminotransferase, EC 2.6.1.3, 2.6.1.1
   2-Oxoglutarate + L-Cysteine <-> L-Glutamate + Mercaptopyruvate  (cytosol)

17. L-Cysteate:2-oxoglutarate aminotransferase, EC 2.6.1.1
   2-Oxoglutarate + L-Cysteate <-> L-Glutamate + 3-Sulfopyruvate  (cytosol)

18. 3-Sulfino-L-alanine:2-oxoglutarate aminotransferase, EC 2.6.1.1
   L-Glutamate + 3-Sulfinopyruvate -> 2-Oxoglutarate + 3-Sulfinoalanine  (cytosol)

19. (R)-2-Hydroxyacid:NAD+ oxidoreductase, EC 1.1.1.272
   NADH + H+ + 3-Sulfopyruvate -> NAD + (S)-3-Sulfolactate  (cytosol)

20. (R)-2-hydroxyacid:NAD+ oxidoreductase, EC 1.1.1.272
   NADH + H+ + 3-Sulfopyruvate -> NAD + (2R)-3-Sulfolactate  (cytosol)

21. 3-Mercaptolactate:NAD+ oxidoreductase, EC 1.1.1.27
   NADH + H+ + Mercaptopyruvate -> NAD + 3-Mercaptolactate  (cytosol)

22. ATP:L-methione S-adenosyltransferase, EC 2.5.1.6
   H2O + ATP + L-Methionine <-> Phosphate + PPi + S-Adenosyl-L-methionine  (cytosol)

23. S-Adenosyl-L-methionine carboxy-lyase, EC 4.1.1.50
   S-Adenosyl-L-methionine + H+ -> CO2 + S-Adenosylmethioninamine  (cytosol)

24. S-Adenosylmethioninamine:putrescine 3-aminopropyltransferase, EC 2.5.1.16
   Putrescine + S-Adenosylmethioninamine -> H+ + 5-Methylthioadenosine + Spermidine  (cytosol)

25. S-Adenosyl-L-methionine:L-homocysteine S-methyltransferase, EC 2.1.1.10
   S-Adenosyl-L-methionine + Homocysteine -> S-Adenosyl-homocysteine + L-Methionine + H+  (cytosol)

26. L-Methionine methanethiol-lyase (deaminating), EC 4.4.1.11
   H2O + L-Methionine <-> NH3 + 2-Oxobutyrate + MTTL  (cytosol)

27. S-Adenosyl-L-methionine:DNA (cytosine-5-)-methyltransferase, EC 2.1.1.37
   S-Adenosyl-L-methionine + DNA cytosine -> S-Adenosyl-homocysteine + H+ + DNA 5-methylcytosine  (cytosol)

28. 5-(Methylthio)-2,3-dioxopentyl-phosphate phosphohydrolase, EC 3.1.3.77
   Phosphate + 2 H+ + 1,2-dihydroxy-3-keto-5-methylthiopentene -> H2O + 2,3-diketo5-methylthio-1-phosphopentane  (cytosol)

29. 5-Methyltetrahydrofolate:L-homocysteine S-methyltransferase, EC 2.1.1.13, 2.1.1.14
   5-Methyltetrahydrofolate + Homocysteine -> L-Methionine + Tetrahydrofolate  (cytosol)

30. O-Succinyl-L-homoserine succinate-lyase (adding cysteine), EC 2.5.1.48, 4.2.99.9, 2.5.1.-
   H2S + O-Succinyl-L-homoserine -> Succinate + H+ + Homocysteine  (cytosol)

31. L-Serine hydro-lyase (deaminating), EC 4.3.1.17
   L-Serine <-> H2O + Dehydroalanine  (cytosol)

32. Acetyl-CoA:L-homoserine O-acetyltransferase, EC 2.3.1.31
   Acetyl-CoA + L-Homoserine -> CoA + O-Acetyl-L-homoserine  (cytosol)

33. O-Acetyl-L-homoserine acetate-lyase (adding methanethiol), EC 2.5.1.49
   H2S2O3 + O-Acetyl-L-homoserine + trdrd -> Acetate + Sulfite + Homocysteine + trdox  (cytosol)

34. Succinyl-CoA:L-homoserine O-succinyltransferase, EC 2.3.1.46
   Succinyl-CoA + L-Homoserine -> CoA + O-Succinyl-L-homoserine  (cytosol)

35. O-Succinyl-L-homoserine succinate-lyase (adding cysteine), EC 2.5.1.48, 4.2.99.9
   H2O + O-Succinyl-L-homoserine -> NH3 + Succinate + H+ + 2-Oxobutyrate  (cytosol)

Subsystem: Cysteine and methionine metabolism